# Microbial metabolism in diverse environments - Enterobacter hormaechei subsp. hoffmannii ECR091 (part 2 of 2)
KEGG pathway eclc01120
Organism: Enterobacter hormaechei subsp. hoffmannii ECR091 (Prokaryotes > Bacteria > Enterobacteria > Enterobacter)
The steps and any description are KEGG's general ones. This genome's genes are matched to them by orthology.

Further reactions
Succinate semialdehyde <=> Succinate. Succinate semialdehyde + NADP+ + H2O <=> Succinate + NADPH + H+ (R00714, EC 1.2.1.16, 1.2.1.79). Catalysed by succinate-semialdehyde dehydrogenase / glutarate-semialdehyde dehydrogenase: ECR091_02960, gabD; succinate-semialdehyde dehydrogenase: ECR091_10535.
(S)-3-Hydroxybutanoyl-CoA <=> Acetoacetyl-CoA. (S)-3-Hydroxybutanoyl-CoA + NADP+ <=> Acetoacetyl-CoA + NADPH + H+ (R01976, EC 1.1.1.157). Catalysed by 3-hydroxybutyryl-CoA dehydrogenase: ECR091_10070.
L-Glutamate <=> L-Glutamine. 2 L-Glutamate + NADP+ <=> L-Glutamine + 2-Oxoglutarate + NADPH + H+ (R00114, EC 1.4.1.13). Catalysed by glutamate synthase (NADPH) large chain: gltB; glutamate synthase (NADPH) small chain: ECR091_19545.
2-Oxoglutarate <=> Succinyl-CoA. 2-Oxoglutarate + CoA + NAD+ <=> Succinyl-CoA + CO2 + NADH + H+ (R08549, EC 1.2.1.105). Catalysed by 2-oxoglutarate dehydrogenase E1 component: ECR091_06380; dihydrolipoyl dehydrogenase: ECR091_03775; 2-oxoglutarate dehydrogenase E2 component (dihydrolipoamide succinyltransferase): ECR091_06385.
4-Aminobutanoate <=> Succinate semialdehyde. 4-Aminobutanoate + 2-Oxoglutarate <=> Succinate semialdehyde + L-Glutamate (R01648, EC 2.6.1.19). Catalysed by 4-aminobutyrate aminotransferase: ECR091_20600.
L-Glutamate <=> L-Glutamyl-tRNA(Glu). tRNA(Glu) + L-Glutamate + ATP <=> L-Glutamyl-tRNA(Glu) + Diphosphate + AMP (R05578, EC 6.1.1.17). Catalysed by glutamyl-tRNA synthetase: gltX (ECR091_15350).
L-Glutamyl-tRNA(Glu) <=> (S)-4-Amino-5-oxopentanoate. L-Glutamyl-tRNA(Glu) + NADPH + H+ <=> (S)-4-Amino-5-oxopentanoate + tRNA(Glu) + NADP+ (R04109, EC 1.2.1.70). Catalysed by glutamyl-tRNA reductase: hemA (ECR091_12080).
(S)-4-Amino-5-oxopentanoate <=> 5-Aminolevulinate. 5-Aminolevulinate <=> (S)-4-Amino-5-oxopentanoate (R02272, EC 5.4.3.8). Catalysed by glutamate-1-semialdehyde 2,1-aminomutase: ECR091_03965.
5-Aminolevulinate <=> Porphobilinogen. 2 5-Aminolevulinate <=> Porphobilinogen + 2 H2O (R00036, EC 4.2.1.24). Catalysed by porphobilinogen synthase: ECR091_04625.
Porphobilinogen <=> Hydroxymethylbilane. 4 Porphobilinogen + H2O <=> Hydroxymethylbilane + 4 Ammonia (R00084, EC 2.5.1.61). Catalysed by hydroxymethylbilane synthase: hemC (ECR091_01080).
Hydroxymethylbilane <=> Uroporphyrinogen III. Hydroxymethylbilane <=> Uroporphyrinogen III + H2O (R03165, EC 4.2.1.75). Catalysed by uroporphyrinogen-III synthase: hemD (ECR091_01075).
Uroporphyrinogen III <=> Precorrin 2. 2 S-Adenosyl-L-methionine + Uroporphyrinogen III <=> 2 S-Adenosyl-L-homocysteine + Precorrin 2 (R03194, EC 2.1.1.107). Catalysed by uroporphyrin-III C-methyltransferase / precorrin-2 dehydrogenase / sirohydrochlorin ferrochelatase: ECR091_16980, cysG (ECR091_20260); uroporphyrin-III C-methyltransferase: ECR091_01070.
Precorrin 2 <=> Sirohydrochlorin. Precorrin 2 + NAD+ <=> Sirohydrochlorin + NADH + H+ (R03947, EC 1.3.1.76). Catalysed by uroporphyrin-III C-methyltransferase / precorrin-2 dehydrogenase / sirohydrochlorin ferrochelatase: ECR091_16980, cysG.
Isocitrate <=> Glyoxylate. Isocitrate <=> Succinate + Glyoxylate (R00479, EC 4.1.3.1). Catalysed by isocitrate/methylisocitrate lyase: ECR091_01540.
3-Phospho-D-glycerate <=> 3-Phosphonooxypyruvate. 3-Phospho-D-glycerate + NAD+ <=> 3-Phosphonooxypyruvate + NADH + H+ (R01513, EC 1.1.1.95). Catalysed by D-3-phosphoglycerate dehydrogenase / 2-oxoglutarate reductase: ECR091_17795, ECR091_20820.
Glycerone phosphate <=> Methylglyoxal. Glycerone phosphate <=> Methylglyoxal + Orthophosphate (R01016, EC 4.2.3.3). Catalysed by methylglyoxal synthase: mgsA (ECR091_07690).
D-Ribose 5-phosphate <=> 5-Phospho-alpha-D-ribose 1-diphosphate. ATP + D-Ribose 5-phosphate <=> AMP + 5-Phospho-alpha-D-ribose 1-diphosphate (R01049, EC 2.7.6.1). Catalysed by ribose-phosphate pyrophosphokinase: ECR091_12095.
L-Lysine <=> N6-Hydroxy-L-lysine. L-Lysine + Oxygen + NADPH + H+ <=> N6-Hydroxy-L-lysine + NADP+ + H2O (R00448, EC 1.14.13.59). Catalysed by lysine N6-hydroxylase: ECR091_13745.
N6-Hydroxy-L-lysine <=> N6-Acetyl-N6-hydroxy-L-lysine. Acetyl-CoA + N6-Hydroxy-L-lysine <=> CoA + N6-Acetyl-N6-hydroxy-L-lysine (R03168, EC 2.3.1.102). Catalysed by acetyl CoA:N6-hydroxylysine acetyl transferase: ECR091_13735.
N6-Acetyl-N6-hydroxy-L-lysine <=> N2-Citryl-N6-acetyl-N6-hydroxy-L-lysine. Citrate + N6-Acetyl-N6-hydroxy-L-lysine + ATP <=> N2-Citryl-N6-acetyl-N6-hydroxy-L-lysine + AMP + Diphosphate (R10090, EC 6.3.2.38). Catalysed by N2-citryl-N6-acetyl-N6-hydroxylysine synthase: ECR091_13730.
N2-Citryl-N6-acetyl-N6-hydroxy-L-lysine <=> Aerobactin. N2-Citryl-N6-acetyl-N6-hydroxy-L-lysine + N6-Acetyl-N6-hydroxy-L-lysine + ATP <=> Aerobactin + AMP + Diphosphate (R10091, EC 6.3.2.39). Catalysed by aerobactin synthase: ECR091_13740.
L-Serine <=> O-Acetyl-L-serine. L-Serine + Acetyl-CoA <=> O-Acetyl-L-serine + CoA (R00586, EC 2.3.1.30). Catalysed by serine O-acetyltransferase: cysE (ECR091_00955).
Hydrogen sulfide + O-Acetyl-L-serine <=> Acetate + L-Cysteine. O-Acetyl-L-serine + Hydrogen sulfide <=> L-Cysteine + Acetate (R00897, EC 2.5.1.47). Catalysed by cysteine synthase: ECR091_05050, ECR091_15410.
L-Serine <=> 5,10-Methylenetetrahydromethanopterin. L-Serine + 5,6,7,8-Tetrahydromethanopterin <=> 5,10-Methylenetetrahydromethanopterin + Glycine + H2O (R09099, EC 2.1.2.1). Catalysed by glycine hydroxymethyltransferase: ECR091_15935.
2-Phospho-D-glycerate <=> 3-Phospho-D-glycerate (R01518, EC 5.4.2.11, 5.4.2.12). Catalysed by 2,3-bisphosphoglycerate-dependent phosphoglycerate mutase: gpmA (ECR091_06520); 2,3-bisphosphoglycerate-independent phosphoglycerate mutase: ECR091_00930; 2,3-bisphosphoglycerate-dependent phosphoglycerate mutase: ECR091_03285.
alpha-D-Glucose 6-phosphate <=> beta-D-Fructose 6-phosphate (R02740, EC 5.3.1.9). Catalysed by glucose-6-phosphate isomerase: pgi.
4-Hydroxybenzoate <=> Phenol. 4-Hydroxybenzoate <=> Phenol + CO2 (R01238, EC 4.1.1.61). Catalysed by vanillate/4-hydroxybenzoate decarboxylase subunit C: ECR091_16890; flavin prenyltransferase: ECR091_15125, ECR091_16895; vanillate/4-hydroxybenzoate decarboxylase subunit D: ECR091_16885.
Formate <=> CO2. Formate + NAD+ <=> H+ + CO2 + NADH (R00519, EC 1.17.1.9). Catalysed by formate dehydrogenase major subunit: ECR091_21695, ECR091_21700; formate dehydrogenase iron-sulfur subunit: ECR091_21705; formate dehydrogenase subunit gamma: ECR091_21710.
Formaldehyde <=> Formate. Formaldehyde + NAD+ + H2O <=> Formate + NADH + H+ (R00604, EC 1.2.1.46). Catalysed by glutathione-independent formaldehyde dehydrogenase: ECR091_18375.
S-(Hydroxymethyl)glutathione <=> S-Formylglutathione. S-(Hydroxymethyl)glutathione + NAD+ <=> S-Formylglutathione + NADH + H+ (R06983, EC 1.1.1.284). Catalysed by S-(hydroxymethyl)glutathione dehydrogenase / alcohol dehydrogenase: ECR091_10320, ECR091_18335.
S-Formylglutathione <=> Formate. S-Formylglutathione + H2O <=> Formate + Glutathione (R00527, EC 3.1.2.12). Catalysed by S-formylglutathione hydrolase: ECR091_14570, ECR091_18345.
D-Gluconic acid <=> 6-Phospho-D-gluconate. ATP + D-Gluconic acid <=> ADP + 6-Phospho-D-gluconate (R01737, EC 2.7.1.12). Catalysed by gluconokinase: gntK (ECR091_20505).
D-Gluconic acid <=> 2-Keto-D-gluconic acid. D-Gluconic acid + NADP+ <=> 2-Keto-D-gluconic acid + NADPH + H+ (R01739, EC 1.1.1.215). Catalysed by glyoxylate/hydroxypyruvate/2-ketogluconate reductase: ECR091_01265.
2-Dehydro-3-deoxy-D-gluconate <=> (4S)-4,6-Dihydroxy-2,5-dioxohexanoate. 2-Dehydro-3-deoxy-D-gluconate + NAD+ <=> (4S)-4,6-Dihydroxy-2,5-dioxohexanoate + NADH + H+ (R01542, EC 1.1.1.127). Catalysed by 2-dehydro-3-deoxy-D-gluconate 5-dehydrogenase: ECR091_08780, ECR091_17380.
L-Aspartate 4-semialdehyde <=> (2S,4S)-4-Hydroxy-2,3,4,5-tetrahydrodipicolinate. L-Aspartate 4-semialdehyde + Pyruvate <=> (2S,4S)-4-Hydroxy-2,3,4,5-tetrahydrodipicolinate + H2O (R10147, EC 4.3.3.7). Catalysed by 4-hydroxy-tetrahydrodipicolinate synthase: ECR091_15575.
L-2,4-Diaminobutanoate <=> 1,3-Diaminopropane. L-2,4-Diaminobutanoate <=> 1,3-Diaminopropane + CO2 (R07650, EC 4.1.1.86). Catalysed by L-2,4-diaminobutyrate decarboxylase: ECR091_14380.
2-Oxohept-3-enedioate <=> 2,4-Dihydroxyhept-2-enedioate. 2-Oxohept-3-enedioate + H2O <=> 2,4-Dihydroxyhept-2-enedioate (R04132, EC 4.2.1.-). Catalysed by 2-oxo-hept-3-ene-1,7-dioate hydratase: ECR091_03025.
3-Hydroxypimeloyl-CoA <=> 3-Oxopimeloyl-CoA. 3-Hydroxypimeloyl-CoA + NAD+ <=> 3-Oxopimeloyl-CoA + NADH + H+ (R05305, EC 1.1.1.35). Catalysed by 3-hydroxyacyl-CoA dehydrogenase / enoyl-CoA hydratase / 3-hydroxybutyryl-CoA epimerase: fadJ; 3-hydroxyacyl-CoA dehydrogenase / enoyl-CoA hydratase / 3-hydroxybutyryl-CoA epimerase / enoyl-CoA isomerase: fadB.
3-Oxopimeloyl-CoA <=> Glutaryl-CoA. 3-Oxopimeloyl-CoA + CoA <=> Glutaryl-CoA + Acetyl-CoA (R05586, EC 2.3.1.16). Catalysed by acetyl-CoA acyltransferase: fadI, fadA.
5-Hydroxyisourate <=> 5-Hydroxy-2-oxo-4-ureido-2,5-dihydro-1H-imidazole-5-carboxylate. 5-Hydroxyisourate + H2O <=> 5-Hydroxy-2-oxo-4-ureido-2,5-dihydro-1H-imidazole-5-carboxylate (R06601, EC 3.5.2.17). Catalysed by 5-hydroxyisourate hydrolase: ECR091_00620.
Urea <=> HCO3- + Ammonia. Urea + 2 H2O <=> HCO3- + 2 Ammonia (R13420, EC 3.5.1.5). Catalysed by urease subunit alpha: ureC (ECR091_18700); urease subunit beta: ureB (ECR091_18695); urease subunit gamma: ureA (ECR091_18690).
Ammonia <=> L-Glutamine. ATP + L-Glutamate + Ammonia <=> ADP + Orthophosphate + L-Glutamine (R00253, EC 6.3.1.2). Catalysed by glutamine synthetase: glnA (ECR091_21805).
Dimethyl sulfide <=> Dimethyl sulfoxide. Dimethyl sulfide + Menaquinone + H2O <=> Dimethyl sulfoxide + Menaquinol (R09501, EC 1.8.5.3). Catalysed by anaerobic dimethyl sulfoxide reductase subunit A: ECR091_07405; anaerobic dimethyl sulfoxide reductase subunit B: ECR091_07410, ECR091_09810; anaerobic dimethyl sulfoxide reductase subunit C: ECR091_07415.
Acrylic acid <=> Acrylamide. Acrylic acid + Ammonia <=> Acrylamide + H2O (R05551, EC 3.5.1.4). Catalysed by amidase: ECR091_13295.
3'-Phosphoadenylyl sulfate <=> Adenylyl sulfate. 3'-Phosphoadenylyl sulfate + H2O <=> Adenylyl sulfate + Orthophosphate (R00508, EC 3.1.3.7). Catalysed by 3'(2'), 5'-bisphosphate nucleotidase: ECR091_02450.
O-Succinyl-L-homoserine + Hydrogen sulfide <=> L-Homocysteine + Succinate (R01288, EC 2.5.1.48). Catalysed by cystathionine gamma-synthase: ECR091_21445.
Thiosulfate <=> Sulfite. Thiosulfate + Cyanide ion <=> Sulfite + Thiocyanate (R01931, EC 2.8.1.1). Catalysed by thiosulfate/3-mercaptopyruvate sulfurtransferase: sseA (ECR091_15840); thiosulfate sulfurtransferase: glpE (ECR091_20455).
Carbamoyl phosphate <=> Ammonia + CO2. ATP + Ammonia + HCO3- <=> ADP + Carbamoyl phosphate + H2O (R00150, EC 2.7.2.2). Catalysed by carbamate kinase: ECR091_02675.
D-Glucose 1-phosphate <=> UDP-glucose. UTP + D-Glucose 1-phosphate <=> Diphosphate + UDP-glucose (R00289, EC 2.7.7.9). Catalysed by UTP--glucose-1-phosphate uridylyltransferase: ECR091_11920, ECR091_14030.
UDP-glucose <=> UDP-glucuronate. UDP-glucose + H2O + 2 NAD+ <=> UDP-glucuronate + 2 NADH + 2 H+ (R00286, EC 1.1.1.22). Catalysed by UDPglucose 6-dehydrogenase: ECR091_13950.
O-Phospho-L-serine <=> L-Serine. O-Phospho-L-serine + H2O <=> L-Serine + Orthophosphate (R00582, EC 3.1.3.3). Catalysed by phosphoserine phosphatase: serB (ECR091_03240).
(R)-Lactate <=> Pyruvate. (R)-Lactate + NAD+ <=> Pyruvate + NADH + H+ (R00704, EC 1.1.1.28). Catalysed by D-lactate dehydrogenase (quinone): ECR091_14470; D-lactate dehydrogenase: ECR091_09985.
Ethanol <=> Acetaldehyde. Ethanol + NADP+ <=> Acetaldehyde + NADPH + H+ (R00746, EC 1.1.1.2). Catalysed by alcohol/geraniol dehydrogenase (NADP+): ECR091_19515.
Ethanol <=> Acetaldehyde. Ethanol + NAD+ <=> Acetaldehyde + NADH + H+ (R00754, EC 1.1.1.1). Catalysed by alcohol dehydrogenase: ECR091_21635; S-(hydroxymethyl)glutathione dehydrogenase / alcohol dehydrogenase: ECR091_10320, ECR091_18335; acetaldehyde dehydrogenase / alcohol dehydrogenase: ECR091_11905; alcohol dehydrogenase, propanol-preferring: adhP (ECR091_10925).
D-Fructose 1-phosphate <=> Glycerone phosphate. D-Fructose 1-phosphate <=> Glycerone phosphate + D-Glyceraldehyde (R02568, EC 4.1.2.13). Catalysed by fructose-bisphosphate aldolase, class II: ECR091_01875, ECR091_17825; fructose-bisphosphate aldolase, class I: ECR091_14220.
D-Glucose 1-phosphate <=> alpha-D-Glucose. D-Glucose 1-phosphate + H2O <=> alpha-D-Glucose + Orthophosphate (R00947, EC 3.1.3.10). Catalysed by glucose-1-phosphatase: ECR091_07790; glucose-1-phosphatase: ECR091_21750.
alpha-D-Glucose <=> beta-D-Glucose (R01602, EC 5.1.3.3). Catalysed by aldose 1-epimerase: galM (ECR091_06525).
beta-D-Glucose <=> beta-D-Glucose 6-phosphate. ATP + beta-D-Glucose <=> ADP + beta-D-Glucose 6-phosphate (R01600, EC 2.7.1.2). Catalysed by glucokinase: glk (ECR091_15290).
alpha-D-Glucose <=> alpha-D-Glucose 6-phosphate. ATP + alpha-D-Glucose <=> ADP + alpha-D-Glucose 6-phosphate (R01786, EC 2.7.1.2). Catalysed by glucokinase: glk.
D-Glucose 1-phosphate <=> alpha-D-Glucose 6-phosphate (R00959, EC 5.4.2.2). Catalysed by phosphoglucomutase: ECR091_06275.
Butanal <=> Butanoyl-CoA. Butanal + CoA + NAD+ <=> Butanoyl-CoA + NADH + H+ (R01172, EC 1.2.1.10). Catalysed by acetaldehyde dehydrogenase / alcohol dehydrogenase: ECR091_11905.
Butanoyl-CoA <=> Crotonoyl-CoA. Butanoyl-CoA + NAD+ <=> Crotonoyl-CoA + NADH + H+ (R01171, EC 1.3.1.44). Catalysed by enoyl-[acyl-carrier protein] reductase / trans-2-enoyl-CoA reductase (NAD+): ECR091_17565.
Benzoyl phosphate <=> Benzoate. Benzoyl phosphate + H2O <=> Benzoate + Orthophosphate (R01421, EC 3.6.1.7). Catalysed by acylphosphatase: ECR091_07720.
D-Glucuronate <=> D-Fructuronate (R01482, EC 5.3.1.12). Catalysed by glucuronate isomerase: ECR091_18890.
Pyridoxine <=> Pyridoxal. Pyridoxine + NADP+ <=> Pyridoxal + NADPH + H+ (R01708, EC 1.1.1.65). Catalysed by pyridoxine 4-dehydrogenase: ECR091_09635.
Pyridoxamine <=> Pyridoxal. Pyridoxamine + H2O + Oxygen <=> Pyridoxal + Ammonia + Hydrogen peroxide (R01710, EC 1.4.3.5). Catalysed by pyridoxamine 5'-phosphate oxidase: ECR091_09415.
Pyridoxine <=> Pyridoxal. Pyridoxine + Oxygen <=> Pyridoxal + Hydrogen peroxide (R01711, EC 1.4.3.5). Catalysed by pyridoxamine 5'-phosphate oxidase: ECR091_09415.
L-Homoserine <=> O-Phospho-L-homoserine. ATP + L-Homoserine <=> ADP + O-Phospho-L-homoserine (R01771, EC 2.7.1.39). Catalysed by homoserine kinase: ECR091_03315.
O-Phospho-L-homoserine <=> L-Threonine. O-Phospho-L-homoserine + H2O <=> L-Threonine + Orthophosphate (R01466, EC 4.2.3.1). Catalysed by threonine synthase: ECR091_03320.
L-Threonine <=> Glycine. L-Threonine <=> Glycine + Acetaldehyde (R00751, EC 4.1.2.48). Catalysed by threonine aldolase: ECR091_07285.
L-Homoserine <=> L-Aspartate 4-semialdehyde. L-Homoserine + NAD+ <=> L-Aspartate 4-semialdehyde + NADH + H+ (R01773, EC 1.1.1.3). Catalysed by bifunctional aspartokinase / homoserine dehydrogenase 1: thrA; bifunctional aspartokinase / homoserine dehydrogenase 2: metL.
L-Homoserine <=> L-Aspartate 4-semialdehyde. L-Homoserine + NADP+ <=> L-Aspartate 4-semialdehyde + NADPH + H+ (R01775, EC 1.1.1.3). Catalysed by bifunctional aspartokinase / homoserine dehydrogenase 1: thrA; bifunctional aspartokinase / homoserine dehydrogenase 2: metL.
L-Homoserine <=> O-Succinyl-L-homoserine. Succinyl-CoA + L-Homoserine <=> CoA + O-Succinyl-L-homoserine (R01777, EC 2.3.1.46). Catalysed by homoserine O-succinyltransferase/O-acetyltransferase: ECR091_01530.
Pectin <=> Pectate. Pectin + n H2O <=> n Methanol + Pectate (R02362, EC 3.1.1.11). Catalysed by pectinesterase: ECR091_06585.
4-(4-Deoxy-alpha-D-gluc-4-enuronosyl)-D-galacturonate <=> 5-Dehydro-4-deoxy-D-glucuronate. 4-(4-Deoxy-alpha-D-gluc-4-enuronosyl)-D-galacturonate <=> 2 5-Dehydro-4-deoxy-D-glucuronate (R04382, EC 4.2.2.6). Catalysed by oligogalacturonide lyase: ECR091_17390.
L-Rhamnose <=> L-Rhamnulose (R02437, EC 5.3.1.14). Catalysed by L-rhamnose isomerase: ECR091_21605.
L-Rhamnulose <=> L-Rhamnulose 1-phosphate. ATP + L-Rhamnulose <=> ADP + L-Rhamnulose 1-phosphate (R03014, EC 2.7.1.5). Catalysed by rhamnulokinase: ECR091_21600.
L-Rhamnulose 1-phosphate <=> (S)-Lactaldehyde + Glycerone phosphate. L-Rhamnulose 1-phosphate <=> Glycerone phosphate + (S)-Lactaldehyde (R02263, EC 4.1.2.19). Catalysed by rhamnulose-1-phosphate aldolase: ECR091_21610.
D-Mannonate <=> D-Fructuronate. D-Mannonate + NAD+ <=> D-Fructuronate + NADH + H+ (R02454, EC 1.1.1.57). Catalysed by fructuronate reductase: ECR091_09865.
4-Hydroxyphenylacetate <=> 3,4-Dihydroxyphenylacetate. 4-Hydroxyphenylacetate + Oxygen + NADH + H+ <=> 3,4-Dihydroxyphenylacetate + NAD+ + H2O (R02698, EC 1.14.14.9). Catalysed by 4-hydroxyphenylacetate 3-monooxygenase: ECR091_03005; flavin reductase (NADH): hpaC (ECR091_03000).
N-Succinyl-LL-2,6-diaminoheptanedioate <=> LL-2,6-Diaminoheptanedioate. N-Succinyl-LL-2,6-diaminoheptanedioate + H2O <=> Succinate + LL-2,6-Diaminoheptanedioate (R02734, EC 3.5.1.18). Catalysed by succinyl-diaminopimelate desuccinylase: ECR091_15540.
LL-2,6-Diaminoheptanedioate <=> meso-2,6-Diaminoheptanedioate (R02735, EC 5.1.1.7). Catalysed by diaminopimelate epimerase: dapF (ECR091_01095).
meso-2,6-Diaminoheptanedioate <=> L-Lysine. meso-2,6-Diaminoheptanedioate <=> L-Lysine + CO2 (R00451, EC 4.1.1.20). Catalysed by diaminopimelate decarboxylase: ECR091_17330.
L-Fucose <=> L-Fuculose (R03163, EC 5.3.1.25, 5.3.1.3). Catalysed by L-fucose/D-arabinose isomerase: fucI (ECR091_04940).
L-Fuculose <=> L-Fuculose 1-phosphate. ATP + L-Fuculose <=> ADP + L-Fuculose 1-phosphate (R03241, EC 2.7.1.51). Catalysed by L-fuculokinase: ECR091_04945.
L-Fuculose 1-phosphate <=> (S)-Lactaldehyde + Glycerone phosphate. L-Fuculose 1-phosphate <=> Glycerone phosphate + (S)-Lactaldehyde (R02262, EC 4.1.2.17). Catalysed by L-fuculose-phosphate aldolase: ECR091_04910.
D-Fructose <=> D-Fructose 1-phosphate. Protein N(pi)-phospho-L-histidine + D-Fructose <=> Protein histidine + D-Fructose 1-phosphate (R03232, EC 2.7.1.202). Catalysed by fructose PTS system EIIBC or EIIC component: ECR091_14600.
Geraniol <=> Geranial. Geraniol + NADP+ <=> Geranial + NADPH + H+ (R03581, EC 1.1.1.183). Catalysed by alcohol/geraniol dehydrogenase (NADP+): ECR091_19515.
7-Methyl-3-oxo-6-octenoyl-CoA <=> 5-Methylhex-4-enoyl-CoA + Acetyl-CoA. 7-Methyl-3-oxo-6-octenoyl-CoA + CoA <=> 5-Methylhex-4-enoyl-CoA + Acetyl-CoA (R08091, EC 2.3.1.16). Catalysed by acetyl-CoA acyltransferase: fadI, fadA.
(2E)-5-Methylhexa-2,4-dienoyl-CoA <=> 3-Hydroxy-5-methylhex-4-enoyl-CoA. (2E)-5-Methylhexa-2,4-dienoyl-CoA + H2O <=> 3-Hydroxy-5-methylhex-4-enoyl-CoA (R08093, EC 4.2.1.17). Catalysed by enoyl-CoA hydratase: ECR091_10060; 3-hydroxyacyl-CoA dehydrogenase / enoyl-CoA hydratase / 3-hydroxybutyryl-CoA epimerase: fadJ; 3-hydroxyacyl-CoA dehydrogenase / enoyl-CoA hydratase / 3-hydroxybutyryl-CoA epimerase / enoyl-CoA isomerase: fadB.
3-Hydroxy-5-methylhex-4-enoyl-CoA <=> 5-Methyl-3-oxo-4-hexenoyl-CoA. 3-Hydroxy-5-methylhex-4-enoyl-CoA + NAD+ <=> 5-Methyl-3-oxo-4-hexenoyl-CoA + NADH + H+ (R08094, EC 1.1.1.35). Catalysed by 3-hydroxyacyl-CoA dehydrogenase / enoyl-CoA hydratase / 3-hydroxybutyryl-CoA epimerase: fadJ; 3-hydroxyacyl-CoA dehydrogenase / enoyl-CoA hydratase / 3-hydroxybutyryl-CoA epimerase / enoyl-CoA isomerase: fadB.
5-Methyl-3-oxo-4-hexenoyl-CoA <=> 3-Methylcrotonyl-CoA. 5-Methyl-3-oxo-4-hexenoyl-CoA + CoA <=> 3-Methylcrotonyl-CoA + Acetyl-CoA (R08095, EC 2.3.1.16). Catalysed by acetyl-CoA acyltransferase: fadI, fadA.
4-Hydroxyphenylglyoxylate <=> 4-Hydroxybenzaldehyde. 4-Hydroxyphenylglyoxylate <=> 4-Hydroxybenzaldehyde + CO2 (R02672, EC 4.1.1.7). Catalysed by benzoylformate decarboxylase: ECR091_05680.
O-Phospho-L-serine <=> 3-Phosphonooxypyruvate. O-Phospho-L-serine + 2-Oxoglutarate <=> 3-Phosphonooxypyruvate + L-Glutamate (R04173, EC 2.6.1.52). Catalysed by phosphoserine aminotransferase: ECR091_07455.
2,3,4,5-Tetrahydrodipicolinate <=> (2S,4S)-4-Hydroxy-2,3,4,5-tetrahydrodipicolinate. 2,3,4,5-Tetrahydrodipicolinate + NAD+ + H2O <=> (2S,4S)-4-Hydroxy-2,3,4,5-tetrahydrodipicolinate + NADH + H+ (R04198, EC 1.17.1.8). Catalysed by 4-hydroxy-tetrahydrodipicolinate reductase: ECR091_03410.
2,3,4,5-Tetrahydrodipicolinate <=> (2S,4S)-4-Hydroxy-2,3,4,5-tetrahydrodipicolinate. 2,3,4,5-Tetrahydrodipicolinate + NADP+ + H2O <=> (2S,4S)-4-Hydroxy-2,3,4,5-tetrahydrodipicolinate + NADPH + H+ (R04199, EC 1.17.1.8). Catalysed by 4-hydroxy-tetrahydrodipicolinate reductase: ECR091_03410.
Protoanemonin <=> cis-Acetylacrylate. Protoanemonin + H2O <=> cis-Acetylacrylate (R05510, EC 3.1.1.45). Catalysed by carboxymethylenebutenolidase: ECR091_01180, ECR091_18215.
2,3,4,5-Tetrahydrodipicolinate <=> N-Succinyl-2-L-amino-6-oxoheptanedioate. Succinyl-CoA + 2,3,4,5-Tetrahydrodipicolinate + H2O <=> CoA + N-Succinyl-2-L-amino-6-oxoheptanedioate (R04365, EC 2.3.1.117). Catalysed by 2,3,4,5-tetrahydropyridine-2,6-dicarboxylate N-succinyltransferase: dapD (ECR091_04015).
N-Succinyl-LL-2,6-diaminoheptanedioate <=> N-Succinyl-2-L-amino-6-oxoheptanedioate. N-Succinyl-LL-2,6-diaminoheptanedioate + 2-Oxoglutarate <=> N-Succinyl-2-L-amino-6-oxoheptanedioate + L-Glutamate (R04475, EC 2.6.1.17). Catalysed by acetylornithine/N-succinyldiaminopimelate aminotransferase: argD (ECR091_20220).
cis-4-Carboxymethylenebut-2-en-4-olide <=> 2-Maleylacetate. cis-4-Carboxymethylenebut-2-en-4-olide + H2O <=> 2-Maleylacetate (R03893, EC 3.1.1.45). Catalysed by carboxymethylenebutenolidase: ECR091_01180, ECR091_18215.
trans-3-Chloro-2-propene-1-ol <=> trans-3-Chloroallyl aldehyde. trans-3-Chloro-2-propene-1-ol + NAD+ <=> trans-3-Chloroallyl aldehyde + NADH + H+ (R05233, EC 1.1.1.1). Catalysed by alcohol dehydrogenase: ECR091_21635; S-(hydroxymethyl)glutathione dehydrogenase / alcohol dehydrogenase: ECR091_10320, ECR091_18335; acetaldehyde dehydrogenase / alcohol dehydrogenase: ECR091_11905; alcohol dehydrogenase, propanol-preferring: adhP.
cis-3-Chloro-2-propene-1-ol <=> cis-3-Chloroallyl aldehyde. cis-3-Chloro-2-propene-1-ol + NAD+ <=> cis-3-Chloroallyl aldehyde + NADH + H+ (R05234, EC 1.1.1.1). Catalysed by alcohol dehydrogenase: ECR091_21635; S-(hydroxymethyl)glutathione dehydrogenase / alcohol dehydrogenase: ECR091_10320, ECR091_18335; acetaldehyde dehydrogenase / alcohol dehydrogenase: ECR091_11905; alcohol dehydrogenase, propanol-preferring: adhP.
Phenylacetaldehyde <=> Phenylacetic acid. Phenylacetaldehyde + NAD+ + H2O <=> Phenylacetic acid + NADH + H+ (R02536, EC 1.2.1.39). Catalysed by phenylacetaldehyde dehydrogenase: ECR091_10010.
Benzoylacetyl-CoA <=> Benzoyl-CoA. Benzoylacetyl-CoA + CoA <=> Benzoyl-CoA + Acetyl-CoA (R05506, EC 2.3.1.16). Catalysed by acetyl-CoA acyltransferase: fadI, fadA.
Phenylpropanoate <=> cis-3-(Carboxy-ethyl)-3,5-cyclo-hexadiene-1,2-diol. Phenylpropanoate + Oxygen + NADH + H+ <=> cis-3-(Carboxy-ethyl)-3,5-cyclo-hexadiene-1,2-diol + NAD+ (R06782, EC 1.14.12.19). Catalysed by 3-phenylpropionate/trans-cinnamate dioxygenase ferredoxin reductase component: ECR091_17915.
cis-2-Chloro-4-carboxymethylenebut-2-en-1,4-olide <=> 2-Chloromaleylacetate. cis-2-Chloro-4-carboxymethylenebut-2-en-1,4-olide + H2O <=> 2-Chloromaleylacetate (R05511, EC 3.1.1.45). Catalysed by carboxymethylenebutenolidase: ECR091_01180, ECR091_18215.
trans-4-Carboxymethylenebut-2-en-4-olide <=> 2-Maleylacetate. trans-4-Carboxymethylenebut-2-en-4-olide + H2O <=> 2-Maleylacetate (R06838, EC 3.1.1.45). Catalysed by carboxymethylenebutenolidase: ECR091_01180, ECR091_18215.
D-Mannonate <=> 2-Dehydro-3-deoxy-D-gluconate. D-Mannonate <=> 2-Dehydro-3-deoxy-D-gluconate + H2O (R05606, EC 4.2.1.8). Catalysed by mannonate dehydratase: ECR091_14630; mannonate dehydratase: ECR091_09850.
2,5-Dichloro-carboxymethylenebut-2-en-4-olide <=> 2,5-Dichloro-4-oxohex-2-enedioate. 2,5-Dichloro-carboxymethylenebut-2-en-4-olide + H2O <=> 2,5-Dichloro-4-oxohex-2-enedioate (R06835, EC 3.1.1.45). Catalysed by carboxymethylenebutenolidase: ECR091_01180, ECR091_18215.
1-Hydroxymethylnaphthalene <=> 1-Naphthaldehyde. 1-Hydroxymethylnaphthalene + NAD+ <=> 1-Naphthaldehyde + NADH + H+ (R06917, EC 1.1.1.1). Catalysed by alcohol dehydrogenase: ECR091_21635; S-(hydroxymethyl)glutathione dehydrogenase / alcohol dehydrogenase: ECR091_10320, ECR091_18335; acetaldehyde dehydrogenase / alcohol dehydrogenase: ECR091_11905; alcohol dehydrogenase, propanol-preferring: adhP.
(2-Naphthyl)methanol <=> 2-Naphthaldehyde. (2-Naphthyl)methanol + NAD+ <=> 2-Naphthaldehyde + NADH + H+ (R06927, EC 1.1.1.1). Catalysed by alcohol dehydrogenase: ECR091_21635; S-(hydroxymethyl)glutathione dehydrogenase / alcohol dehydrogenase: ECR091_10320, ECR091_18335; acetaldehyde dehydrogenase / alcohol dehydrogenase: ECR091_11905; alcohol dehydrogenase, propanol-preferring: adhP.
2-Phenylacetamide <=> Phenylacetic acid. 2-Phenylacetamide + H2O <=> Phenylacetic acid + Ammonia (R02540, EC 3.5.1.4). Catalysed by amidase: ECR091_13295.
alpha-Oxo-benzeneacetic acid <=> Benzaldehyde. alpha-Oxo-benzeneacetic acid <=> Benzaldehyde + CO2 (R01764, EC 4.1.1.7). Catalysed by benzoylformate decarboxylase: ECR091_05680.
Benzamide <=> Benzoate. Benzamide + H2O <=> Benzoate + Ammonia (R05590, EC 3.5.1.4). Catalysed by amidase: ECR091_13295.
Trinitrotoluene <=> 4-Hydroxylamino-2,6-dinitrotoluene. Trinitrotoluene + 2 NADPH + 2 H+ <=> 4-Hydroxylamino-2,6-dinitrotoluene + 2 NADP+ + H2O (R08014, EC 1.-.-.-). Catalysed by nitroreductase / dihydropteridine reductase: ECR091_05520; N-ethylmaleimide reductase: ECR091_09345, ECR091_18415.
Trinitrotoluene <=> 4-Hydroxylamino-2,6-dinitrotoluene. Trinitrotoluene + 2 NADH + 2 H+ <=> 4-Hydroxylamino-2,6-dinitrotoluene + 2 NAD+ + H2O (R08017, EC 1.-.-.-). Catalysed by nitroreductase / dihydropteridine reductase: ECR091_05520; N-ethylmaleimide reductase: ECR091_09345, ECR091_18415.
Trinitrotoluene <=> 2-Hydroxylamino-4,6-dinitrotoluene. Trinitrotoluene + 2 NADH + 2 H+ <=> 2-Hydroxylamino-4,6-dinitrotoluene + 2 NAD+ + H2O (R08042, EC 1.-.-.-). Catalysed by nitroreductase / dihydropteridine reductase: ECR091_05520; N-ethylmaleimide reductase: ECR091_09345, ECR091_18415.
Nerol <=> cis-Citral. Nerol + NADP+ <=> cis-Citral + NADPH + H+ (R08083, EC 1.1.1.183). Catalysed by alcohol/geraniol dehydrogenase (NADP+): ECR091_19515.
5-Fluoromuconolactone <=> 2-Maleylacetate. 5-Fluoromuconolactone + H2O <=> 2-Maleylacetate + Hydrofluoric acid (R08120, EC 3.1.1.45). Catalysed by carboxymethylenebutenolidase: ECR091_01180, ECR091_18215.
4-Fluoromuconolactone <=> 2-Maleylacetate. 4-Fluoromuconolactone + H2O <=> 2-Maleylacetate + Hydrofluoric acid (R08121, EC 3.1.1.45). Catalysed by carboxymethylenebutenolidase: ECR091_01180, ECR091_18215.
2,3,5-Trichlorodienelactone <=> 2,3,5-Trichloromaleylacetate. 2,3,5-Trichlorodienelactone + H2O <=> 2,3,5-Trichloromaleylacetate (R09136, EC 3.1.1.45). Catalysed by carboxymethylenebutenolidase: ECR091_01180, ECR091_18215.
3-Chloro-2-methyldienelactone <=> 3-Chloro-2-methylmaleylacetate. 3-Chloro-2-methyldienelactone + H2O <=> 3-Chloro-2-methylmaleylacetate (R09220, EC 3.1.1.45). Catalysed by carboxymethylenebutenolidase: ECR091_01180, ECR091_18215.
2-Chloro-5-methyl-cis-dienelactone <=> 2-Chloro-5-methylmaleylacetate. 2-Chloro-5-methyl-cis-dienelactone + H2O <=> 2-Chloro-5-methylmaleylacetate (R09222, EC 3.1.1.45). Catalysed by carboxymethylenebutenolidase: ECR091_01180, ECR091_18215.
Gallate <=> 1,2,3-Trihydroxybenzene. Gallate <=> 1,2,3-Trihydroxybenzene + CO2 (R03247, EC 4.1.1.59). Catalysed by gallate decarboxylase subunit C: ECR091_10760.
Methanesulfonic acid <=> Sulfite. Methanesulfonic acid + Reduced FMN + Oxygen <=> FMN + Sulfite + H2O + Formaldehyde (R10206, EC 1.14.14.34, 1.14.14.5). Catalysed by FMN reductase: ECR091_07600; alkanesulfonate monooxygenase: ECR091_07590.
3,24-Dioxocholest-4-en-26-oyl-CoA <=> 3-Oxochol-4-en-24-oyl-CoA. 3,24-Dioxocholest-4-en-26-oyl-CoA + CoA <=> 3-Oxochol-4-en-24-oyl-CoA + Propanoyl-CoA (R13467, EC 2.3.1.16). Catalysed by acetyl-CoA acyltransferase: fadI, fadA.
3,22-Dioxochol-4-en-24-oyl-CoA <=> 3-Oxopregnene-20-carboxyl-CoA. 3,22-Dioxochol-4-en-24-oyl-CoA + CoA <=> 3-Oxopregnene-20-carboxyl-CoA + Acetyl-CoA (R13471, EC 2.3.1.16). Catalysed by acetyl-CoA acyltransferase: fadI, fadA.
3-[(3aS,4S,5R,7aS)-5-Hydroxy-7a-methyl-1-oxooctahydro-1H-inden-4-yl]-3-oxopropanoyl-CoA <=> (3aS,4S,5R,7aS)-5-Hydroxy-7a-methyl-1-oxooctahydro-1H-indene-4-carboxyl-CoA + Acetyl-CoA. 3-[(3aS,4S,5R,7aS)-5-Hydroxy-7a-methyl-1-oxooctahydro-1H-inden-4-yl]-3-oxopropanoyl-CoA + CoA <=> (3aS,4S,5R,7aS)-5-Hydroxy-7a-methyl-1-oxooctahydro-1H-indene-4-carboxyl-CoA + Acetyl-CoA (R13479, EC 2.3.1.16). Catalysed by acetyl-CoA acyltransferase: fadI, fadA.
9-Carboxy-6-methyl-3,7-dioxononanoyl-CoA <=> 7-Carboxy-4-methyl-5-oxoheptanoyl-CoA. 9-Carboxy-6-methyl-3,7-dioxononanoyl-CoA + CoA <=> 7-Carboxy-4-methyl-5-oxoheptanoyl-CoA + Acetyl-CoA (R13483, EC 2.3.1.16). Catalysed by acetyl-CoA acyltransferase: fadI, fadA.

Other genes on the map
ECR091_17385: 5-keto-4-deoxyuronate isomerase [K01815; EC 5.3.1.17]
ECR091_04950: fucose isomerase [K02431; EC 5.1.3.29]
ECR091_15865: 2Fe-2S ferredoxin [K04755]
ECR091_17345: cupin [K26933; EC 4.2.99.25]

Modules complete in this genome
Pentose phosphate pathway (Pentose phosphate cycle) (M00004)
Pentose phosphate pathway, oxidative phase, glucose-6P => ribulose-5P (M00006)
Pentose phosphate pathway, non-oxidative phase, fructose-6P => ribose-5P (M00007)
Entner-Doudoroff pathway, glucose-6P => glyceraldehyde-3P + pyruvate (M00008)
Assimilatory sulfate reduction, sulfate => H2S (M00176)
Homoprotocatechuate degradation, homoprotocatechuate => 2-oxohept-3-enedioate (M00533)
Ascorbate degradation, ascorbate => D-xylulose-5P (M00550)
Assimilatory nitrate reduction, nitrate => ammonia (M00531)
Dissimilatory nitrate reduction, nitrate => ammonia (M00530)
Galacturonate degradation, bacteria, galacturonate => pyruvate + glyceraldehyde-3P (M00631)
Phosphate acetyltransferase-acetate kinase pathway, acetyl-CoA => acetate (M00579)
CAM (Crassulacean acid metabolism), dark (M00168)
Phenylacetate degradation, phenylaxetate => acetyl-CoA/succinyl-CoA (M00878)
